Alanine, aspartate and glutamate metabolism in Yarrowia lipolytica CLIB122
Subsystem of blankName (SysBioChalmers/Yarrowia_Multifactor), a genome-scale metabolic model of Yarrowia lipolytica CLIB122. It holds 22 reactions and 10 genes.

- 1-pyrroline-5-carboxylate + 2 H2O + NAD -> H+_p+1 + L-glutamate + NADH in the mitochondrion. 1-pyrroline-5-carboxylate dehydrogenase, encoded by YALI0B09647g.
- L-glutamate + oxaloacetate -> 2-oxoglutarate + L-aspartate in the mitochondrion. aspartate transaminase (reversible), encoded by YALI0B02178g.
- 2-oxoglutarate + L-aspartate -> L-glutamate + oxaloacetate in the mitochondrion. aspartate transaminase, encoded by YALI0B02178g.
- L-glutamate + oxaloacetate -> 2-oxoglutarate + L-aspartate in the mitochondrion. aspartate transaminase (reversible), encoded by YALI0F29337g.
- 2-oxoglutarate + L-aspartate -> L-glutamate + oxaloacetate in the mitochondrion. aspartate transaminase, encoded by YALI0F29337g.
- L-glutamate + pyruvate -> 2-oxoglutarate + L-alanine in the mitochondrion. L-alanine transaminase (reversible), encoded by YALI0D06325g.
- 2-oxoglutarate + L-alanine -> L-glutamate + pyruvate in the mitochondrion. L-alanine transaminase, encoded by YALI0D06325g.
- L-alanine + glyoxylate -> L-glycine + pyruvate in the cytoplasm. alanine glyoxylate aminotransferase, encoded by YALI0E16643g.
- L-glutamine + ATP + L-aspartate + H2O -> H+_p+1 + diphosphate + L-asparagine + L-glutamate + AMP in the cytoplasm. asparagine synthase (glutamine-hydrolysing), encoded by YALI0A13387g.
- H+_p+1 + ammonium + NADPH + 2-oxoglutarate -> H2O + NADP(+) + L-glutamate in the cytoplasm. glutamate dehydrogenase (NADP), encoded by YALI0F17820g.
- oxaloacetate + L-glutamate -> L-aspartate + 2-oxoglutarate in the cytoplasm. aspartate transaminase (reversible), encoded by YALI0B02178g.
- L-aspartate + 2-oxoglutarate -> oxaloacetate + L-glutamate in the cytoplasm. aspartate transaminase, encoded by YALI0B02178g.
- oxaloacetate + L-glutamate -> L-aspartate + 2-oxoglutarate in the cytoplasm. aspartate transaminase (reversible), encoded by YALI0F29337g.
- L-aspartate + 2-oxoglutarate -> oxaloacetate + L-glutamate in the cytoplasm. aspartate transaminase, encoded by YALI0F29337g.
- NAD + H2O + L-glutamate -> H+_p+1 + NADH + ammonium + 2-oxoglutarate in the cytoplasm. glutamate dehydrogenase (NAD), encoded by YALI0E09603g.
- H+_p+1 + NADH + L-glutamine + 2-oxoglutarate -> NAD + 2 L-glutamate in the cytoplasm. glutamate synthase (NADH2), encoded by YALI0B19998g.
- ATP + ammonium + L-glutamate -> H+_p+1 + L-glutamine + ADP + phosphate in the cytoplasm. glutamine synthetase, encoded by YALI0F00506g.
- L-glutamine + H2O -> ammonium + L-glutamate in the cytoplasm. glutaminase, no gene assigned.
- 2-oxoglutarate + L-aspartate -> L-glutamate + oxaloacetate in the peroxisome. aspartate transaminase, encoded by YALI0B02178g.
- L-glutamate + oxaloacetate -> 2-oxoglutarate + L-aspartate in the peroxisome. aspartate transaminase (reversible), encoded by YALI0B02178g.
- 2-oxoglutarate + L-aspartate -> L-glutamate + oxaloacetate in the peroxisome. aspartate transaminase, encoded by YALI0F29337g.
- L-glutamate + oxaloacetate -> 2-oxoglutarate + L-aspartate in the peroxisome. aspartate transaminase (reversible), encoded by YALI0F29337g.

Genes: YALI0B09647g, YALI0E16643g, YALI0A13387g, YALI0B02178g, YALI0F29337g, YALI0E09603g, YALI0F17820g, YALI0B19998g, YALI0F00506g, YALI0D06325g